One subsystem of 484882.0 (lanl/friendlyNets), a genome-scale metabolic model of Falsiroseomonas stagni: 11 reactions and 24 genes.
The model file names no subsystems; reactions are grouped by the subsystem or pathway that their identifiers have in BiGG, VMH, KEGG or MetaCyc, so a group may be only a fragment of its pathway.

1. (R)-2,3-Dihydroxy-3-methylpentanoate:NADP+ oxidoreductase (isomerizing), EC 1.1.1.86
   2,3-Dihydroxy-3-methylvalerate + NADP <-> (R)-3-Hydroxy-3-methyl-2-oxopentanoate + NADPH + H+  (cytosol)
   Genes: SFK42622.1

2. L-Valine:pyruvate aminotransferase, EC 2.6.1.66
   L-Valine + Pyruvate <-> L-Alanine + 3-Methyl-2-oxobutanoate  (cytosol)
   Genes: SFK26268.1

3. acetyl-CoA:3-methyl-2-oxobutanoate C-acetyltransferase (thioester-hydrolysing, carboxymethyl-forming), EC 2.3.3.13, 4.1.3.12
   H2O + Acetyl-CoA + 3-Methyl-2-oxobutanoate -> 2-Isopropylmalate + CoA + H+  (cytosol)
   Genes: SFK42556.1

4. 2-Isopropylmalate hydro-lyase, EC 4.2.1.33
   2-Isopropylmalate <-> H2O + 2-Isopropylmaleate  (cytosol)
   Genes: SFK82653.1 or SFL03045.1 or SFK60956.1 or ((SFK82653.1 or SFL03045.1 or SFK60956.1) and (SFK82648.1 or SFL01044.1 or SFL03035.1 or SFK60970.1 or SFK61022.1)) or SFK82648.1 or SFL01044.1 or SFL03035.1 or SFK60970.1 or SFK61022.1

5. 3-Isopropylmalate hydro-lyase, EC 4.2.1.33
   3-Isopropylmalate <-> 2-Isopropylmaleate + H2O  (cytosol)
   Genes: SFK82653.1 or SFL03045.1 or SFK60956.1 or ((SFK82653.1 or SFL03045.1 or SFK60956.1) and (SFK82648.1 or SFL01044.1 or SFL03035.1 or SFK60970.1 or SFK61022.1)) or SFK82648.1 or SFL01044.1 or SFL03035.1 or SFK60970.1 or SFK61022.1

6. 3-Isopropylmalate:NAD+ oxidoreductase, EC 1.1.1.85
   NAD + 3-Isopropylmalate <-> 2-isopropyl-3-oxosuccinate + NADH + H+  (cytosol)
   Genes: SFK93742.1 or SFK52634.1 or SFL03059.1 or SFK60941.1 or SFL10242.1 or SFK20446.1

7. 2-Oxo-4-methyl-3-carboxypentanoate decarboxylation
   H+ + 2-isopropyl-3-oxosuccinate -> CO2 + 4MOP  (cytosol)

8. (R)-2,3-Dihydroxy-3-methylpentanoate hydro-lyase, EC 4.2.1.9
   2,3-Dihydroxy-3-methylvalerate -> H2O + 3MOP  (cytosol)
   Genes: SFK46229.1 or SFK58467.1 or SFL00862.1

9. (2R,3S)-3-methylmalate:NAD+ oxidoreductase, EC 1.1.1.85
   NADH + CO2 + 2-Oxobutyrate <-> D-erythro-3-Methylmalate + NAD  (cytosol)
   Genes: SFK93742.1 or SFK52634.1 or SFL03059.1 or SFK60941.1 or SFL10242.1 or SFK20446.1

10. (R)-2,3-Dihydroxy-3-methylbutanoate:NADP+ oxidoreductase (isomerizing), EC 1.1.1.86
   NADP + 2,3-Dihydroxy-isovalerate <-> 2-Oxo-3-hydroxyisovalerate + NADPH + H+  (cytosol)
   Genes: SFK42622.1

11. pyruvate:2-oxobutanoate acetaldehydetransferase (decarboxylating), EC 2.2.1.6
   Pyruvate + H+ + 2-Oxobutyrate -> 2-Aceto-2-hydroxybutanoate + CO2  (cytosol)
   Genes: SFK42653.1 or SFK93057.1 or SFK21184.1 or SFK42645.1

Subsystem: Valine, leucine and isoleucine biosynthesis